Intracellular demand in Achromobacter xylosoxidans
Subsystem of Achromobacter xylosoxidans GCA_001299035.1 (cristalzucsd/Achromobacter_xylosoxidans), a genome-scale metabolic model of Achromobacter xylosoxidans. It holds 6 reactions.
The model file names no subsystems; reactions are grouped by the subsystem or pathway that their identifiers have in BiGG, VMH, KEGG or MetaCyc, so a group may be only a fragment of its pathway.

Boundary reactions, cytoplasm, leaves the system: S-Adenosyl-4-methylthio-2-oxobutanoate; 5'-deoxyribose; Oxamate; Aminoacetaldehyde; P-Cresol; (2R,4S)-2-methyl-2,3,3,4-tetrahydroxytetrahydrofuran.